Geraniol degradation in Burkholderia cenocepacia HI2424
Subsystem of AGORA2 Burkholderia cenocepacia HI2424, a genome-scale metabolic model of Burkholderia cenocepacia HI2424, version 2.01. It holds 3 reactions and 13 genes.

1. geranyl-diphosphate diphosphate-lyase [(3R)-linalool-forming] (GDPDPL)
   Geranyl diphosphate + Water <=> (3R)-Linalool + Diphosphate  (cytosol)
   Genes: WL90_RS12095 [WP_006478230.1] or BCEN2424_RS11455

2. geranial:NAD+ oxidoreductase (GRNLOR)
   Water + Nicotinamide adenine dinucleotide + trans-Citral <=> Geranic acid + 2 proton + Nicotinamide adenine dinucleotide - reduced  (cytosol)
   Genes: BCEN2424_RS19600 or WP_012338485.1

3. 3-hydroxy-5-methylhex-4-enoyl-CoA:NAD+ oxidoreductase (HMHOR)
   3-Hydroxy-5-methylhex-4-enoyl-CoA + Nicotinamide adenine dinucleotide <=> 5-Methyl-3-oxo-4-hexenoyl-CoA + proton + Nicotinamide adenine dinucleotide - reduced  (cytosol)
   Genes: WP_011545060.1 or BCEN2424_RS13600 or WP_011547584.1 or WP_011694395.1 or BCEN2424_RS09435 or WP_011549623.1 or BCEN2424_RS06280 or BCEN2424_RS24955 or BCEN2424_RS30760

Genes: WL90_RS12095, BCEN2424_RS11455, BCEN2424_RS19600, WP_012338485.1, WP_011545060.1, BCEN2424_RS13600, WP_011547584.1, WP_011694395.1, BCEN2424_RS09435, WP_011549623.1, BCEN2424_RS06280, BCEN2424_RS24955, BCEN2424_RS30760